menaquinol-7 biosynthesis in an organism or community that the file does not name
Subsystem of GCA_040096145.1 (dienerlab/2026_strain_course), a genome-scale metabolic model of an organism or community that the file does not name. It holds 5 reactions and 2 genes.

1. rxn04674, EC 2.1.1.163
   S-Adenosyl-L-methionine + Demethylphylloquinone → H+ + S-Adenosyl-homocysteine + Vitamin K1  (cytosol)
   Genes: JBBMFH010000018_1_33

2. 1,4-dihydroxy-2-naphthoate octaprenyltransferase, EC 2.5.1.74
   1-4-Dihydroxy-2-naphthoate + Farnesylfarnesylgeraniol → PPi + CO2 + 2-Demethylmenaquinol 8  (cytosol)
   Genes: JBBMFH010000019_1_27

3. S-adenosylmethione:2-demthylmenaquinole methyltransferase (menaquinone 8), EC 2.1.1.163
   S-Adenosyl-L-methionine + 2-Demethylmenaquinol 8 → H+ + S-Adenosyl-homocysteine + Menaquinol 8  (cytosol)
   Genes: JBBMFH010000018_1_33

4. 1-4-dihydroxy-2-naphthoate-hexaprenyltransferase, EC 2.5.1.74
   1-4-Dihydroxy-2-naphthoate + all-trans-Hexaprenyl diphosphate → PPi + CO2 + 2-[(2E,6E,10E,14E,18E)-3,7,11,15,19,23-hexamethyltetracosa-2,6,10,14,18,22-hexaen-1-yl]naphthalene-1,4-diol  (cytosol)
   Genes: JBBMFH010000019_1_27

5. RXN-9220, EC 2.1.1.163
   S-Adenosyl-L-methionine + 2-[(2E,6E,10E,14E,18E)-3,7,11,15,19,23-hexamethyltetracosa-2,6,10,14,18,22-hexaen-1-yl]naphthalene-1,4-diol → H+ + S-Adenosyl-homocysteine + Menaquinol6  (cytosol)
   Genes: JBBMFH010000018_1_33